Limonene and pinene degradation in Rickettsia prowazekii str. RpGvF24
Subsystem of Path2Models BMID000000140809, a genome-scale metabolic model of Rickettsia prowazekii str. RpGvF24. It holds 2 reactions and 1 gene.
The model assigns no subsystems; reactions are grouped by the KEGG pathway of their KEGG reaction, so a group may be only a fragment of its pathway. Arrows are two-way because the pipeline did not curate directions.

- 3-Hydroxy-2,6-dimethyl-5-methylene-heptanoyl-CoA <=> trans-2-Methyl-5-isopropylhexa-2,5-dienoyl-CoA + H2O in the intracellular. trans-2-Methyl-5-isopropylhexa-2,5-dienoyl-CoA hydro-lyase (EC 4.2.1.17), encoded by MA7_02675. KEGG R06412.
- 3-Hydroxy-2,6-dimethyl-5-methylene-heptanoyl-CoA <=> cis-2-Methyl-5-isopropylhexa-2,5-dienoyl-CoA + H2O in the intracellular. cis-2-Methyl-5-isopropylhexa-2,5-dienoyl-CoA hydro-lyase (EC 4.2.1.17), encoded by MA7_02675. KEGG R06411.